One subsystem of KBase model GCF_000017865.1, a genome-scale metabolic model of Pseudothermotoga lettingae TMO: 7 reactions and 5 genes.
The model file names no subsystems; reactions are grouped by the subsystem or pathway that their identifiers have in BiGG, VMH, KEGG or MetaCyc, so a group may be only a fragment of its pathway.

- H2O + Bactoprenyl diphosphate -> Phosphate + 2 H+ + Undecaprenylphosphate in the cytosol. Undecaprenyl-diphosphate phosphohydrolase (EC 3.6.1.27), encoded by TLET_RS00795. KEGG R05627.
- Undecaprenylphosphate + UDPMurAc(oyl-L-Ala-D-gamma-Glu-L-Lys-D-Ala-D-Ala) <-> UMP + MurAc(oyl-L-Ala-D-gamma-Glu-L-Lys-D-Ala-D-Ala)-diphospho- undecaprenol in the cytosol. UDPMurAc(oyl-L-Ala-D-gamma-Glu-L-Lys-D-Ala-D-Ala):undecaprenyl-phosphate phospho-N-acetylmuramoyl-pentapeptide-transferase (EC 2.7.8.13), encoded by TLET_RS09170. KEGG R05629.
- Undecaprenylphosphate + UDP-N-acetylmuramoyl-L-alanyl-D-glutamyl-6-carboxy-L-lysyl-D-alanyl- D-alanine <-> UMP + Undecaprenyl-diphospho-N-acetylmuramoyl-L-alanyl-D-glutamyl-meso-2-6-diaminopimeloyl-D-alanyl-D-alanine in the cytosol. UDP-N-acetylmuramoyl-L-alanyl-gamma-D-glutamyl-meso-2,6-diaminopimeloyl-D-alanyl-D-alanine:undecaprenyl-phosphate phospho-N-acetylmuramoyl-pentapeptide-transferase (EC 2.7.8.13), encoded by TLET_RS09170. KEGG R05630.
- UDP-N-acetylglucosamine + Undecaprenyl-diphospho-N-acetylmuramoyl-L-alanyl-D-glutamyl-meso-2-6-diaminopimeloyl-D-alanyl-D-alanine <-> UDP + Undecaprenyl-diphospho-N-acetylmuramoyl--N-acetylglucosamine-L-ala-D-glu-meso-2-6-diaminopimeloyl-D-ala-D-ala in the cytosol. UDP-N-acetyl-D-glucosamine:undecaprenyl-diphospho-N-acetylmuramoyl-L-alanyl-gamma-D-glutamyl-meso-2,6-diaminopimeloyl-D-alanyl-D-alanine 4-beta-N-acetylglucosaminlytransferase (EC 2.4.1.227), encoded by TLET_RS03260. KEGG R05032.
- ATP + NH3 + Undecaprenyl-diphospho-N-acetylmuramoyl--N-acetylglucosamine-L-ala-D-glu-meso-2-6-diaminopimeloyl-D-ala-D-ala -> ADP + Phosphate + H+ + Undecaprenyl-diphospho-N-acetylmuramoyl-(N-acetylglucosamine)-L-alanyl-D-glutaminyl-meso-2,6-diaminopimeloyl-D-alanyl-D-alanine in the cytosol. Undecaprenyl-diphospho-N-acetylmuramoyl-(N-acetylglucosamine)- (EC 6.3.1.2), encoded by TLET_RS04580 and TLET_RS10570.
- UDP-N-acetylglucosamine + MurAc(oyl-L-Ala-D-gamma-Glu-L-Lys-D-Ala-D-Ala)-diphospho- undecaprenol <-> UDP + Undecaprenyl-diphospho-N-acetylmuramoyl-(N-acetylglucosamine)-L-alanyl-gamma-D-glutamyl-L-lysyl-D-alanyl-D-alanine in the cytosol. UDP-N-acetyl-D-glucosamine:N-acetyl-alpha-D-muramyl(oyl-L-Ala-gamma-D-Glu-L-Lys-D-Ala-D-Ala)-diphosphoundecaprenol 4-beta-N-acetylglucosaminlytransferase (EC 2.4.1.227), encoded by TLET_RS03260. KEGG R05662.
- ATP + NH3 + Undecaprenyl-diphospho-N-acetylmuramoyl-(N-acetylglucosamine)-L-alanyl-gamma-D-glutamyl-L-lysyl-D-alanyl-D-alanine -> ADP + Phosphate + H+ + Undecaprenyl-diphospho-N-acetylmuramoyl-(N-acetylglucosamine)-L-alanyl-D-isoglutaminyl-L-lysyl-D-alanyl-D-alanine in the cytosol. Undecaprenyl-diphospho-N-acetylmuramoyl-(N-acetylglucosamine)-L-alanyl-gamma-D-glutamyl-L-lysyl-D-alanyl-D-alanine:ammonia ligase (ADP-forming) (EC 6.3.5.-), encoded by TLET_RS04580 and TLET_RS10570. KEGG R05030.

Subsystem: Peptidoglycan biosynthesis